Model Exported from COBRA Toolbox (emilpaulitz/PCM): MetaCyc:methylerythritol phosphate pathway I
Organism: an organism or community that the file does not name
11 reactions and 6 genes.

1. CDP-ME_kinase, EC 2.7.1.148
   Adenosine 5-triphosphate + 4-Cytidine_5-diphospho-2-C-methyl-D-erythritol => Adenosine 5-diphosphate + H+, proton + 2-Phospho-4-cytidine_5-diphospho-2-C-methyl-D-erythritol  (chloroplast)
   Genes: ATws_4_2G26090
   KEGG R05634

2. 1-deoxy-D-xylulose-5-phosphate_isomeroreductase (reversible), EC 1.1.1.267
   NADPH + H+, proton + 1-Deoxy-D-xylulose_5-phosphate => NADP+ + 2-C-Methyl-D-erythritol_4-phosphate  (chloroplast)
   Genes: ATws_4_5G61160
   KEGG R05688

3. 1-deoxy-D-xylulose-5-phosphate_isomeroreductase, EC 1.1.1.267
   NADP+ + 2-C-Methyl-D-erythritol_4-phosphate => NADPH + H+, proton + 1-Deoxy-D-xylulose_5-phosphate  (chloroplast)
   Genes: ATws_4_5G61160
   KEGG R05688

4. 1-deoxy-D-xylulose-5-phosphate_synthase, EC 2.2.1.7
   Pyruvate + H+, proton + Glyceraldehyde 3-phosphate => 1-Deoxy-D-xylulose_5-phosphate + CO2, carbon dioxide  (chloroplast)
   Genes: ATws_4_4G19290
   KEGG R05636

5. 2-C-methyl-D-erythritol 4-phosphate cytidylyltransferase, EC 2.7.7.60
   H+, proton + 2-C-Methyl-D-erythritol_4-phosphate + Cytidine triphosphate => Diphosphate, Pyrophosphate + 4-Cytidine_5-diphospho-2-C-methyl-D-erythritol  (chloroplast)
   KEGG R05633

6. 2-C-methyl-D-erythritol_4-phosphate_cytidylyltransferase (reversible), EC 2.7.7.60
   Diphosphate, Pyrophosphate + 4-Cytidine_5-diphospho-2-C-methyl-D-erythritol => H+, proton + 2-C-Methyl-D-erythritol_4-phosphate + Cytidine triphosphate  (chloroplast)
   KEGG R05633

7. 2-Phospho-4-(cytidine 5'-diphospho)-2-C-methyl-D-erythritol CMP-lyase (cyclizing), EC 4.6.1.12
   2-Phospho-4-cytidine_5-diphospho-2-C-methyl-D-erythritol => 2-C-Methyl-D-erythritol 2 4-cyclodiphosphate + Cytidine 5-monophosphate  (chloroplast)
   Genes: ATws_4_1G57230

8. isopentenyl-diphosphate Delta3-Delta2-isomerase, EC 5.3.3.2
   [PR0101] Isopentenyl_diphosphate => Dimethylallyl_diphosphate  (chloroplast)
   Genes: ATws_4_3G11870

9. isopentenyl-diphosphate Delta3-Delta2-isomerase (reversible), EC 5.3.3.2
   Dimethylallyl_diphosphate => [PR0101] Isopentenyl_diphosphate  (chloroplast)
   Genes: ATws_4_3G11870

10. isopentenyl-diphosphate Delta3-Delta2-isomerase, EC 5.3.3.2
   [PR0101] Isopentenyl_diphosphate => Dimethylallyl_diphosphate  (chloroplast)
   Genes: ATws_4_5G24060

11. isopentenyl-diphosphate Delta3-Delta2-isomerase (reversible), EC 5.3.3.2
   Dimethylallyl_diphosphate => [PR0101] Isopentenyl_diphosphate  (chloroplast)
   Genes: ATws_4_5G24060